One subsystem of AGORA2 Streptococcus pneumoniae GA58981, a genome-scale metabolic model of Streptococcus pneumoniae GA58981, version 2.01: 123 reactions and 15 genes.

- 14-methyl-hexa-decanoyl-ACP + CoA ⇌ acyl carrier protein + fa12coa,Anteiso-C17:0 CoA Anteisoheptadecanoyl-CoA in the cytosol. 14-methyl-hexa-decanoyl-ACP[acyl-carrier-protein] transferase (EC 2.3.1.180), encoded by CN47_RS05945. MetaNetX MNXR53361.
- 2-methylbutanoyl-CoA(4-) + acyl carrier protein ⇌ 2-methylbutanoyl-ACP,2-methylbutyryl-ACP + CoA in the cytosol. 2-methylbutanoyl-CoA[acyl-carrier-protein] transferase (EC 2.3.1.180), encoded by CN47_RS05945. MetaNetX MNXR53357.
- 12-methyl-tetra-decanoyl-ACP + CoA ⇌ acyl carrier protein + fa4coa,Anteiso-C15:0 CoA Anteisopentadecanoyl-CoA in the cytosol. 12-methyl-tetra-decanoyl-ACP[acyl-carrier-protein] transferase (EC 2.3.1.180), encoded by CN47_RS05945. MetaNetX MNXR53360.
- acyl carrier protein + isobutyryl-CoA(4-) ⇌ 2-methylpropionyl-ACP,isobutyryl-ACP + CoA in the cytosol. 2-methylpropionyl-CoA[acyl-carrier-protein] transferase (EC 2.3.1.180), encoded by CN47_RS05945. MetaNetX MNXR53359.
- 14-methyl-pentadecanoyl-ACP + CoA ⇌ acyl carrier protein + fa6coa,Iso-C16:0 CoA Isohexadecanoyl-CoA in the cytosol. 14-methyl-pentadecanoyl-ACP[acyl-carrier-protein] transferase (EC 2.3.1.180), encoded by CN47_RS05945. MetaNetX MNXR53365.
- 15-methyl-hexa-decanoyl-ACP + CoA ⇌ acyl carrier protein + fa11coa, Iso-C17:0 CoA Isoheptadecanoyl-CoA in the cytosol. 15-methyl-hexa-decanoyl-ACP[acyl-carrier-protein] transferase (EC 2.3.1.180), encoded by CN47_RS05945. MetaNetX MNXR53363.
- 13-methyl-tetra-decanoyl-ACP + CoA ⇌ acyl carrier protein + fa3coa,Iso-C15:0 CoA Isopentadecanoyl-CoA in the cytosol. 13-methyl-tetra-decanoyl-ACP[acyl-carrier-protein] transferase (EC 2.3.1.180), encoded by CN47_RS05945. MetaNetX MNXR53362.
- 12-methyl-tridecanoyl-ACP + CoA ⇌ acyl carrier protein + fa1coa,Iso-C14:0 CoA Isotetradecanoyl-CoA in the cytosol. 12-methyl-tridecanoyl-ACP[acyl-carrier-protein] transferase (EC 2.3.1.180), encoded by CN47_RS05945. MetaNetX MNXR53364.
- acyl carrier protein + Isovaleryl-CoA ⇌ 3-methylbutanoyl-ACP,isovaleryl-ACP + CoA in the cytosol. 3-methylbutanoyl-CoA[acyl-carrier-protein] transferase (EC 2.3.1.180), encoded by CN47_RS05945. MetaNetX MNXR53358.
- CoA + Palmitoyl-ACP (n-C16:0ACP) ⇌ acyl carrier protein + Palmitoyl-CoA (n-C16:0CoA) in the cytosol. hexadecanoyl-ACP[acyl-carrier-protein] transferase (EC 2.3.1.180), encoded by CN47_RS05945. MetaNetX MNXR78083.
- CoA + Octadecanoyl-ACP (n-C18:0ACP) ⇌ acyl carrier protein + Stearoyl-CoA (n-C18:0CoA) in the cytosol. stearyl-ACP[acyl-carrier-protein] transferase (EC 2.3.1.180), encoded by CN47_RS05945. MetaNetX MNXR53368.
- CoA + Myristoyl-ACP (n-C14:0ACP) ⇌ acyl carrier protein + Tetradecanoyl-CoA (n-C14:0CoA) in the cytosol. tetradecanoyl-ACP[acyl-carrier-protein] transferase (EC 2.3.1.180), encoded by CN47_RS05945. MetaNetX MNXR53366.
- 1-tetradecanoyl-sn-glycerol 3-phosphate + Tetradecanoyl-CoA (n-C14:0CoA) → CoA + 1,2-ditetradecanoyl-sn-glycerol 3-phosphate in the cytosol. myristoyl-1-acylglycerol-3-phosphate O-acyltransferase (EC 2.3.1.51), encoded by CN47_RS11785. MetaNetX MNXR94333.
- CTP + H+ + 1,2-ditetradecanoyl-sn-glycerol 3-phosphate → CDP-1,2-ditetradecanoylglycerol + Diphosphate in the cytosol. CDP-diacylglycerol synthetase (n-C14:0) (EC 2.7.7.41), encoded by CN47_RS04950. MetaNetX MNXR82152.
- CDP-1,2-ditetradecanoylglycerol + Glycerol 3-phosphate → CMP + H+ + Phosphatidylglycerophosphate (ditetradecanoyl, n-C14:0) in the cytosol. Phosphatidylglycerol synthase (n-C14:0) (EC 2.7.8.5), encoded by CN47_RS14645. MetaNetX MNXR69693.
- H2O + Phosphatidylglycerophosphate (ditetradecanoyl, n-C14:0) → Phosphatidylglycerol (ditetradecanoyl, n-C14:0) + phosphate in the cytosol. phosphatidylglycerol phosphate phosphatase (n-C14:0) (EC 3.1.3.27), encoded by CN47_RS05495. MetaNetX MNXR94243.
- 2 Phosphatidylglycerol (ditetradecanoyl, n-C14:0) ⇌ cardiolipin (tetratetradecanoyl, n-C14:0) + Glycerol in the cytosol. myristoyl-cardiolipin synthase (EC 2.7.8.-), encoded by CN47_RS04630. MetaNetX MNXR94338.
- 2 Phosphatidylglycerol (dihexadecanoyl, n-C16:0) ⇌ cardiolipin (tetrahexadecanoyl, n-C16:0) + Glycerol in the cytosol. palmitoyl-cardiolipin synthase (EC 2.7.8.-), encoded by CN47_RS04630. MetaNetX MNXR80553.
- 2 Phosphatidylglycerol (dioctadecanoyl, n-C18:0) ⇌ cardiolipin (tetraoctadecanoyl, n-C18:0) + Glycerol in the cytosol. stearoyl-cardiolipin synthase (EC 2.7.8.-), encoded by CN47_RS04630. MetaNetX MNXR80555.
- 2 Phosphatidylglycerol (12-methyl-tetradecanoyl, anteiso-C15) ⇌ cardiolipin (12-methyl-tetradecanoyl, anteiso-C15) + Glycerol in the cytosol. anteisopentadecanoyl-cardiolipin synthase (EC 2.7.8.-), encoded by CN47_RS04630. MetaNetX MNXR80560.
- 2 Phosphatidylglycerol (14-methyl-hexadecanoyl, anteiso-C17) ⇌ cardiolipin (14-methyl-hexadecanoyl, anteiso-C17) + Glycerol in the cytosol. anteisoheptadecanoyl-cardiolipin synthase (EC 2.7.8.-), encoded by CN47_RS04630. MetaNetX MNXR80557.
- 2 Phosphatidylglycerol (12-methyltridecanoyl, iso-C14) ⇌ cardiolipin (12-methyl-tridecanoyl, iso-C14) + Glycerol in the cytosol. isotetradecanoyl-cardiolipin synthase (EC 2.7.8.-), encoded by CN47_RS04630. MetaNetX MNXR80558.
- 2 Phosphatidylglycerol (13-methyltetradecanoyl, iso-C15) ⇌ cardiolipin (13-methyl-tetradecanoyl, iso-C15) + Glycerol in the cytosol. isopentadecanoyl-cardiolipin synthase (EC 2.7.8.-), encoded by CN47_RS04630. MetaNetX MNXR80559.
- 2 Phosphatidylglycerol (14-methylpentadecanoyl, iso-C16) ⇌ cardiolipin (14-methyl-pentadecanoyl, iso-C16) + Glycerol in the cytosol. isohexadecanoyl-cardiolipin synthase (EC 2.7.8.-), encoded by CN47_RS04630. MetaNetX MNXR80561.
- 2 Phosphatidylglycerol (15-methyl-hexadecanoyl, iso-C17) ⇌ cardiolipin (15-methyl-hexadecanoyl, iso-C17) + Glycerol in the cytosol. isoheptadecanoyl-cardiolipin synthase (EC 2.7.8.-), encoded by CN47_RS04630. MetaNetX MNXR80556.
- Glycerol + NAD+ → glycerone + H+ + NADH in the cytosol. Glycerol dehydrogenase (EC 1.1.1.6), encoded by CN47_RS04910. MetaNetX MNXR69172.
- ATP + Glycerol → ADP + Glycerol 3-phosphate + H+ in the cytosol. Glycerol Kinase (EC 2.7.1.30), encoded by CN47_RS14475. Rhea 21647; KEGG R00847; MetaNetX MNXR100348.
- Dodecanoyl-ACP (n-C12:0ACP) + Glycerol 3-phosphate → 1-acyl-sn-glycerol 3-phosphate(2-) + acyl carrier protein in the cytosol. glycerol-3-phosphate acyltransferase (C12:0) (EC 2.3.1.15), encoded by CN47_RS03900 and CN47_RS07835. MetaNetX MNXR55513.
- 1-acyl-sn-glycerol 3-phosphate(2-) + Dodecanoyl-ACP (n-C12:0ACP) → acyl carrier protein + 1,2-didodecanoyl-sn-glycerol 3-phosphate in the cytosol. 1-tetradecanoyl-sn-glycerol 3-phosphate O-acyltransferase (n-C12:0) (EC 2.3.1.51), encoded by CN47_RS11785. MetaNetX MNXR68311.
- CTP + H+ + 1,2-didodecanoyl-sn-glycerol 3-phosphate → CDP-1,2-didodecanoylglycerol + Diphosphate in the cytosol. CDP-diacylglycerol synthetase (n-C12:0) (EC 2.7.7.41), encoded by CN47_RS04950. MetaNetX MNXR68647.
- CDP-1,2-didodecanoylglycerol + Glycerol 3-phosphate → CMP + H+ + Phosphatidylglycerophosphate (didodecanoyl, n-C12:0) in the cytosol. Phosphatidylglycerol synthase (n-C12:0) (EC 2.7.8.5), encoded by CN47_RS14645. MetaNetX MNXR69692.
- H2O + Phosphatidylglycerophosphate (didodecanoyl, n-C12:0) → Phosphatidylglycerol (didodecanoyl, n-C12:0) + phosphate in the cytosol. phosphatidylglycerol phosphate phosphatase (n-C14:0) (EC 3.1.3.27), encoded by CN47_RS05495. MetaNetX MNXR69680.
- Glycerol 3-phosphate + Myristoyl-ACP (n-C14:0ACP) → 1-tetradecanoyl-sn-glycerol 3-phosphate + acyl carrier protein in the cytosol. glycerol-3-phosphate acyltransferase (C14:0) (EC 2.3.1.15), encoded by CN47_RS03900 and CN47_RS07835. MetaNetX MNXR69065.
- 1-tetradecanoyl-sn-glycerol 3-phosphate + Myristoyl-ACP (n-C14:0ACP) → acyl carrier protein + 1,2-ditetradecanoyl-sn-glycerol 3-phosphate in the cytosol. 1-tetradecanoyl-sn-glycerol 3-phosphate O-acyltransferase (n-C14:0) (EC 2.3.1.51), encoded by CN47_RS11785. MetaNetX MNXR81582.
- Glycerol 3-phosphate + cis-tetradec-7-enoyl-[acyl-carrier protein] (n-C14:1) → 1-tetradec-7-enoyl-sn-glycerol 3-phosphate + acyl carrier protein in the cytosol. glycerol-3-phosphate acyltransferase (C14:1) (EC 2.3.1.15), encoded by CN47_RS03900 and CN47_RS07835. MetaNetX MNXR69066.
- 1-tetradec-7-enoyl-sn-glycerol 3-phosphate + cis-tetradec-7-enoyl-[acyl-carrier protein] (n-C14:1) → acyl carrier protein + 1,2-ditetradec-7-enoyl-sn-glycerol 3-phosphate in the cytosol. 1-tetradec-7-enoyl-sn-glycerol 3-phosphate O-acyltransferase (n-C14:1) (EC 2.3.1.51), encoded by CN47_RS11785. MetaNetX MNXR68313.
- CTP + H+ + 1,2-ditetradec-7-enoyl-sn-glycerol 3-phosphate → CDP-1,2-ditetradec-7-enoylglycerol + Diphosphate in the cytosol. CDP-diacylglycerol synthetase (n-C14:1) (EC 2.7.7.41), encoded by CN47_RS04950. MetaNetX MNXR68649.
- CDP-1,2-ditetradec-7-enoylglycerol + Glycerol 3-phosphate → CMP + H+ + Phosphatidylglycerophosphate (ditetradec-7-enoyl, n-C14:1) in the cytosol. Phosphatidylglycerol synthase (n-C14:1) (EC 2.7.8.5), encoded by CN47_RS14645. MetaNetX MNXR69694.
- H2O + Phosphatidylglycerophosphate (ditetradec-7-enoyl, n-C14:1) → Phosphatidylglycerol (ditetradec-7-enoyl, n-C14:1) + phosphate in the cytosol. phosphatidylglycerol phosphate phosphatase (n-C14:1) (EC 3.1.3.27), encoded by CN47_RS05495. MetaNetX MNXR94244.
- Glycerol 3-phosphate + Palmitoyl-ACP (n-C16:0ACP) → 1-hexadecanoyl-sn-glycerol 3-phosphate + acyl carrier protein in the cytosol. glycerol-3-phosphate acyltransferase (C16:0) (EC 2.3.1.15), encoded by CN47_RS03900 and CN47_RS07835. MetaNetX MNXR69067.
- 1-hexadecanoyl-sn-glycerol 3-phosphate + Palmitoyl-CoA (n-C16:0CoA) → CoA + 1,2-dihexadecanoyl-sn-glycerol 3-phosphate in the cytosol. palmitoyl-1-acylglycerol-3-phosphate O-acyltransferase (EC 2.3.1.51), encoded by CN47_RS11785. MetaNetX MNXR94332.
- CTP + H+ + 1,2-dihexadecanoyl-sn-glycerol 3-phosphate → CDP-1,2-dihexadecanoylglycerol + Diphosphate in the cytosol. CDP-diacylglycerol synthetase (n-C16:0) (EC 2.7.7.41), encoded by CN47_RS04950. MetaNetX MNXR82153.
- CDP-1,2-dihexadecanoylglycerol + Glycerol 3-phosphate → CMP + H+ + Phosphatidylglycerophosphate (dihexadecanoyl, n-C16:0) in the cytosol. Phosphatidylglycerol synthase (n-C16:0) (EC 2.7.8.5), encoded by CN47_RS14645. MetaNetX MNXR69695.
- H2O + Phosphatidylglycerophosphate (dihexadecanoyl, n-C16:0) → Phosphatidylglycerol (dihexadecanoyl, n-C16:0) + phosphate in the cytosol. phosphatidylglycerol phosphate phosphatase (n-C16:0) (EC 3.1.3.27), encoded by CN47_RS05495. MetaNetX MNXR69683.
- 1-hexadecanoyl-sn-glycerol 3-phosphate + Palmitoyl-ACP (n-C16:0ACP) → acyl carrier protein + 1,2-dihexadecanoyl-sn-glycerol 3-phosphate in the cytosol. 1-hexadecanoyl-sn-glycerol 3-phosphate O-acyltransferase (n-C16:0) (EC 2.3.1.51), encoded by CN47_RS11785. MetaNetX MNXR81583.
- Glycerol 3-phosphate + cis-hexadec-9-enoyl-[acyl-carrier protein] (n-C16:1) → 1-hexadec-9-enoyl-sn-glycerol 3-phosphate + acyl carrier protein in the cytosol. glycerol-3-phosphate acyltransferase (C16:1) (EC 2.3.1.15), encoded by CN47_RS07835 and CN47_RS03900. MetaNetX MNXR82925.
- 1-hexadec-9-enoyl-sn-glycerol 3-phosphate + cis-hexadec-9-enoyl-[acyl-carrier protein] (n-C16:1) → acyl carrier protein + 1,2-dihexadec-9-enoyl-sn-glycerol 3-phosphate in the cytosol. 1-hexadec-7-enoyl-sn-glycerol 3-phosphate O-acyltransferase (n-C16:1) (EC 2.3.1.51), encoded by CN47_RS11785. MetaNetX MNXR81585.
- CTP + H+ + 1,2-dihexadec-9-enoyl-sn-glycerol 3-phosphate → CDP-1,2-dihexadec-9-enoylglycerol + Diphosphate in the cytosol. CDP-diacylglycerol synthetase (n-C16:1) (EC 2.7.7.41), encoded by CN47_RS04950. MetaNetX MNXR68652.
- CDP-1,2-dihexadec-9-enoylglycerol + Glycerol 3-phosphate → CMP + H+ + Phosphatidylglycerophosphate (dihexadec-9-enoyl, n-C16:1) in the cytosol. Phosphatidylglycerol synthase (n-C16:1) (EC 2.7.8.5), encoded by CN47_RS14645. MetaNetX MNXR69697.
- H2O + Phosphatidylglycerophosphate (dihexadec-9-enoyl, n-C16:1) → Phosphatidylglycerol (dihexadec-9-enoyl, n-C16:1) + phosphate in the cytosol. phosphatidylglycerol phosphate phosphatase (n-C16:1) (EC 3.1.3.27), encoded by CN47_RS05495. MetaNetX MNXR69685.
- Glycerol 3-phosphate + Octadecanoyl-ACP (n-C18:0ACP) → 1-octadecanoyl-sn-glycerol 3-phosphate + acyl carrier protein in the cytosol. glycerol-3-phosphate acyltransferase (C18:0) (EC 2.3.1.15), encoded by CN47_RS03900 and CN47_RS07835. MetaNetX MNXR82926.
- 1-octadecanoyl-sn-glycerol 3-phosphate + Stearoyl-CoA (n-C18:0CoA) → CoA + 1,2-dioctadecanoyl-sn-glycerol 3-phosphate in the cytosol. stearoyl-1-acylglycerol-3-phosphate O-acyltransferase (EC 2.3.1.51), encoded by CN47_RS11785. MetaNetX MNXR94334.
- CTP + H+ + 1,2-dioctadecanoyl-sn-glycerol 3-phosphate → CDP-1,2-dioctadecanoylglycerol + Diphosphate in the cytosol. CDP-diacylglycerol synthetase (n-C18:0) (EC 2.7.7.41), encoded by CN47_RS04950. MetaNetX MNXR82154.
- CDP-1,2-dioctadecanoylglycerol + Glycerol 3-phosphate → CMP + H+ + Phosphatidylglycerophosphate (dioctadecanoyl, n-C18:0) in the cytosol. Phosphatidylglycerol synthase (n-C18:0) (EC 2.7.8.5), encoded by CN47_RS14645. MetaNetX MNXR69698.
- H2O + Phosphatidylglycerophosphate (dioctadecanoyl, n-C18:0) → Phosphatidylglycerol (dioctadecanoyl, n-C18:0) + phosphate in the cytosol. phosphatidylglycerol phosphate phosphatase (n-C18:0) (EC 3.1.3.27), encoded by CN47_RS05495. MetaNetX MNXR69686.
- CDP-1,2-dioctadecanoylglycerol + L-serine → CMP + H+ + phosphatidylserine (dioctadecanoyl, n-C18:0) in the cytosol. Phosphatidylserine syntase (n-C18:0) (EC 2.7.8.8), no gene assigned. MetaNetX MNXR69817.
- H+ + phosphatidylserine (dioctadecanoyl, n-C18:0) → CO2 + phosphatidylethanolamine (dioctadecanoyl, n-C18:0) in the cytosol. Phosphatidylserine decarboxylase (n-C18:0) (EC 4.1.1.65), no gene assigned. MetaNetX MNXR69806.
- H2O + 1,2-dioctadecanoyl-sn-glycerol 3-phosphate → 1,2-Diacyl-sn-glycerol (dioctadecanoyl, n-C18:0) + phosphate in the cytosol. Phosphatidate phosphatase (n-C18:0) (EC 3.1.3.4), no gene assigned. MetaNetX MNXR94236.
- 1,2-Diacyl-sn-glycerol (dioctadecanoyl, n-C18:0) + ATP → ADP + H+ + 1,2-dioctadecanoyl-sn-glycerol 3-phosphate in the cytosol. diacylglycerol kinase (n-C18:0) (EC 2.7.1.107), encoded by CN47_RS08420. MetaNetX MNXR94183.
- 1-octadecanoyl-sn-glycerol 3-phosphate + Octadecanoyl-ACP (n-C18:0ACP) → acyl carrier protein + 1,2-dioctadecanoyl-sn-glycerol 3-phosphate in the cytosol. 1-octadecanoyl-sn-glycerol 3-phosphate O-acyltransferase (n-C18:0) (EC 2.3.1.51), encoded by CN47_RS11785. MetaNetX MNXR81586.
- Glycerol 3-phosphate + cis-octadec-11-enoyl-[acyl-carrier protein] (n-C18:1) → 1-octadec-11-enoyl-sn-glycerol 3-phosphate + acyl carrier protein in the cytosol. glycerol-3-phosphate acyltransferase (C18:1) (EC 2.3.1.15), encoded by CN47_RS07835 and CN47_RS03900. MetaNetX MNXR82928.
- 1-octadec-11-enoyl-sn-glycerol 3-phosphate + cis-octadec-11-enoyl-[acyl-carrier protein] (n-C18:1) → acyl carrier protein + 1,2-dioctadec-11-enoyl-sn-glycerol 3-phosphate in the cytosol. 1-octadec-7-enoyl-sn-glycerol 3-phosphate O-acyltransferase (n-C18:1) (EC 2.3.1.51), encoded by CN47_RS11785. MetaNetX MNXR81588.
- CTP + H+ + 1,2-dioctadec-11-enoyl-sn-glycerol 3-phosphate → CDP-1,2-dioctadec-11-enoylglycerol + Diphosphate in the cytosol. CDP-diacylglycerol synthetase (n-C18:1) (EC 2.7.7.41), encoded by CN47_RS04950. MetaNetX MNXR68654.
- CDP-1,2-dioctadec-11-enoylglycerol + Glycerol 3-phosphate → CMP + H+ + Phosphatidylglycerophosphate (dioctadec-11-enoyl, n-C18:1) in the cytosol. Phosphatidylglycerol synthase (n-C18:1) (EC 2.7.8.5), encoded by CN47_RS14645. MetaNetX MNXR69699.
- H2O + Phosphatidylglycerophosphate (dioctadec-11-enoyl, n-C18:1) → Phosphatidylglycerol (dioctadec-11-enoyl, n-C18:1) + phosphate in the cytosol. phosphatidylglycerol phosphate phosphatase (n-C18:1) (EC 3.1.3.27), encoded by CN47_RS05495. MetaNetX MNXR69687.
- fa4coa,Anteiso-C15:0 CoA Anteisopentadecanoyl-CoA + Glycerol 3-phosphate + H+ → 1-anteisopentadecanoyl-sn-glycerol 3-phosphate (12-methyl-tetradecanoyl, anteiso-C15) + CoA in the cytosol. anteisopentadecanoyl-glycerol-3-phosphate O-acyltransferase (EC 2.3.1.15), encoded by CN47_RS07835 and CN47_RS03900. MetaNetX MNXR28666.
- 1-anteisopentadecanoyl-sn-glycerol 3-phosphate (12-methyl-tetradecanoyl, anteiso-C15) + fa4coa,Anteiso-C15:0 CoA Anteisopentadecanoyl-CoA → CoA + H+ + 1,2-dianteisopentadecanoyl-sn-glycerol 3-phosphate (12-methyl-tetradecanoyl, anteiso-C15) in the cytosol. anteisopentadecanoyl-1-acylglycerol-3-phosphate O-acyltransferase (EC 2.3.1.51), encoded by CN47_RS11785. MetaNetX MNXR28675.
- CTP + H+ + 1,2-dianteisopentadecanoyl-sn-glycerol 3-phosphate (12-methyl-tetradecanoyl, anteiso-C15) → CDP-1,2-dianteisopentadecanoylglycerol (12-methyl-tetradecanoyl, anteiso-C15) + Diphosphate in the cytosol. anteisopentadecanoyl-phosphatidate cytidylyltransferase (EC 2.7.7.41), encoded by CN47_RS04950. MetaNetX MNXR80505.
- CDP-1,2-dianteisopentadecanoylglycerol (12-methyl-tetradecanoyl, anteiso-C15) + Glycerol 3-phosphate → CMP + H+ + Phosphatidylglycerophosphate (12-methyl-tetradecanoyl, anteiso-C15) in the cytosol. anteisopentadecanoyl-CDPdiacylglycerolsn-glycerol-3-phosphate 3-phosphatidyltransferase (EC 2.7.8.5), encoded by CN47_RS14645. MetaNetX MNXR28720.
- H2O + Phosphatidylglycerophosphate (12-methyl-tetradecanoyl, anteiso-C15) → Phosphatidylglycerol (12-methyl-tetradecanoyl, anteiso-C15) + phosphate in the cytosol. anteisopentadecanoyl-Phosphatidylglycerophosphate phosphohydrolase (EC 3.1.3.27), encoded by CN47_RS05495. MetaNetX MNXR28726.
- fa12coa,Anteiso-C17:0 CoA Anteisoheptadecanoyl-CoA + Glycerol 3-phosphate → 1-anteisoheptadecanoyl-sn-glycerol 3-phosphate (14-methyl-hexadecanoyl, anteiso-C17) + CoA in the cytosol. anteisoheptadecanoyl-glycerol-3-phosphate O-acyltransferase (EC 2.3.1.15), encoded by CN47_RS03900 and CN47_RS07835. MetaNetX MNXR28663.
- 1-anteisoheptadecanoyl-sn-glycerol 3-phosphate (14-methyl-hexadecanoyl, anteiso-C17) + fa12coa,Anteiso-C17:0 CoA Anteisoheptadecanoyl-CoA → CoA + 1,2-dianteisoheptadecanoyl-sn-glycerol 3-phosphate (14-methyl-hexadecanoyl, anteiso-C17) in the cytosol. anteisoheptadecanoyl-1-acylglycerol-3-phosphate O-acyltransferase (EC 2.3.1.51), encoded by CN47_RS11785. MetaNetX MNXR28671.
- CTP + H+ + 1,2-dianteisoheptadecanoyl-sn-glycerol 3-phosphate (14-methyl-hexadecanoyl, anteiso-C17) → CDP-1,2-dianteisoheptadecanoylglycerol (14-methyl-hexadecanoyl, anteiso-C17) + Diphosphate in the cytosol. anteisoheptadecanoyl-phosphatidate cytidylyltransferase (EC 2.7.7.41), encoded by CN47_RS04950. MetaNetX MNXR80502.
- CDP-1,2-dianteisoheptadecanoylglycerol (14-methyl-hexadecanoyl, anteiso-C17) + Glycerol 3-phosphate → CMP + H+ + Phosphatidylglycerophosphate (14-methyl-hexadecanoyl, anteiso-C17) in the cytosol. anteisoheptadecanoyl-CDPdiacylglycerolsn-glycerol-3-phosphate 3-phosphatidyltransferase (EC 2.7.8.5), encoded by CN47_RS14645. MetaNetX MNXR28717.
- H2O + Phosphatidylglycerophosphate (14-methyl-hexadecanoyl, anteiso-C17) → Phosphatidylglycerol (14-methyl-hexadecanoyl, anteiso-C17) + phosphate in the cytosol. anteisoheptadecanoyl-Phosphatidylglycerophosphate phosphohydrolase (EC 3.1.3.27), encoded by CN47_RS05495. MetaNetX MNXR28723.
- CDP-1,2-dianteisoheptadecanoylglycerol (14-methyl-hexadecanoyl, anteiso-C17) + L-serine → CMP + H+ + Phosphatidylserine (14-methyl-hexadecanoyl, anteiso-C17) in the cytosol. anteisoheptadecanoyl-CDPdiacylglycerol-serine O-phosphatidyltransferase (EC 2.7.8.8), no gene assigned. MetaNetX MNXR28684.
- H+ + Phosphatidylserine (14-methyl-hexadecanoyl, anteiso-C17) → CO2 + Phosphatidylethanolamine (14-methyl-hexadecanoyl, anteiso-C17) in the cytosol. anteisoheptadecanoyl-phosphatidylserine decarboxylase (EC 4.1.1.65), no gene assigned. MetaNetX MNXR28690.
- H2O + 1,2-dianteisoheptadecanoyl-sn-glycerol 3-phosphate (14-methyl-hexadecanoyl, anteiso-C17) → 1,2-Dianteisoheptadecanoyl-sn-glycerol + phosphate in the cytosol. anteisoheptadecanoyl-phosphatidic acid phosphatase (EC 3.1.3.4), no gene assigned. MetaNetX MNXR28696.
- 1,2-Dianteisoheptadecanoyl-sn-glycerol + UDPglucose ⇌ H+ + Monoglucosyl-1,2 dianteisoheptadecanoylglycerol + UDP in the cytosol. anteisoheptadecanoyl-UDP-glucosyltransferase (monoglucosyl), no gene assigned. MetaNetX MNXR80529.
- Monoglucosyl-1,2 dianteisoheptadecanoylglycerol + UDPglucose ⇌ Diglucosyl-1,2 dianteisoheptadecanoylglycerol + H+ + UDP in the cytosol. anteisoheptadecanoyl-UDP-glucosyltransferase (diglucosyl), no gene assigned. MetaNetX MNXR80520.
- 1,2-Dianteisoheptadecanoyl-sn-glycerol + ATP → ADP + H+ + 1,2-dianteisoheptadecanoyl-sn-glycerol 3-phosphate (14-methyl-hexadecanoyl, anteiso-C17) in the cytosol. anteisoheptadecanoyl-Diacylglycerol kinase (EC 2.7.1.107), encoded by CN47_RS08420. MetaNetX MNXR28711.
- Glycerol 3-phosphate + H+ + fa1coa,Iso-C14:0 CoA Isotetradecanoyl-CoA → 1-isotetradecanoyl-sn-glycerol 3-phosphate (12-methyl-tridecanoyl, iso-C14) + CoA in the cytosol. isotetradecanoyl-glycerol-3-phosphate O-acyltransferase (EC 2.3.1.15), encoded by CN47_RS03900 and CN47_RS07835. MetaNetX MNXR28664.
- 1-isotetradecanoyl-sn-glycerol 3-phosphate (12-methyl-tridecanoyl, iso-C14) + fa1coa,Iso-C14:0 CoA Isotetradecanoyl-CoA → CoA + H+ + 1,2-diisotetradecanoyl-sn-glycerol 3-phosphate (12-methyl-tridecanoyl, iso-C14) in the cytosol. isotetradecanoyl-1-acylglycerol-3-phosphate O-acyltransferase (EC 2.3.1.51), encoded by CN47_RS11785. MetaNetX MNXR28673.
- CTP + H+ + 1,2-diisotetradecanoyl-sn-glycerol 3-phosphate (12-methyl-tridecanoyl, iso-C14) → CDP-1,2-diisotetradecanoylglycerol (12-methyl-tridecanoyl, iso-C14) + Diphosphate in the cytosol. isotetradecanoyl-phosphatidate cytidylyltransferase (EC 2.7.7.41), encoded by CN47_RS04950. MetaNetX MNXR80503.
- CDP-1,2-diisotetradecanoylglycerol (12-methyl-tridecanoyl, iso-C14) + Glycerol 3-phosphate → CMP + H+ + Phosphatidylglycerophosphate (12-methyltridecanoyl, iso-C14) in the cytosol. isotetradecanoyl-CDPdiacylglycerolsn-glycerol-3-phosphate 3-phosphatidyltransferase (EC 2.7.8.5), encoded by CN47_RS14645. MetaNetX MNXR28718.
- H2O + Phosphatidylglycerophosphate (12-methyltridecanoyl, iso-C14) → Phosphatidylglycerol (12-methyltridecanoyl, iso-C14) + phosphate in the cytosol. isotetradecanoyl-Phosphatidylglycerophosphate phosphohydrolase (EC 3.1.3.27), encoded by CN47_RS05495. MetaNetX MNXR28724.
- Glycerol 3-phosphate + H+ + fa3coa,Iso-C15:0 CoA Isopentadecanoyl-CoA → 1-isopentadecanoyl-sn-glycerol 3-phosphate (13-methyl-tetradecanoyl, iso-C15) + CoA in the cytosol. isopentadecanoyl-glycerol-3-phosphate O-acyltransferase (EC 2.3.1.15), encoded by CN47_RS03900 and CN47_RS07835. MetaNetX MNXR28665.
- 1-isopentadecanoyl-sn-glycerol 3-phosphate (13-methyl-tetradecanoyl, iso-C15) + fa3coa,Iso-C15:0 CoA Isopentadecanoyl-CoA → CoA + H+ + 1,2-diisopentadecanoyl-sn-glycerol 3-phosphate (13-methyl-tetradecanoyl, iso-C15) in the cytosol. isopentadecanoyl-1-acylglycerol-3-phosphate O-acyltransferase (EC 2.3.1.51), encoded by CN47_RS11785. MetaNetX MNXR28674.
- CTP + H+ + 1,2-diisopentadecanoyl-sn-glycerol 3-phosphate (13-methyl-tetradecanoyl, iso-C15) → CDP-1,2-diisopentadecanoylglycerol (13-methyl-tetradecanoyl, iso-C15) + Diphosphate in the cytosol. isopentadecanoyl-phosphatidate cytidylyltransferase (EC 2.7.7.41), encoded by CN47_RS04950. MetaNetX MNXR80504.
- CDP-1,2-diisopentadecanoylglycerol (13-methyl-tetradecanoyl, iso-C15) + Glycerol 3-phosphate → CMP + H+ + Phosphatidylglycerophosphate (13-methyltetradecanoyl, iso-C15) in the cytosol. isopentadecanoyl-CDPdiacylglycerolsn-glycerol-3-phosphate 3-phosphatidyltransferase (EC 2.7.8.5), encoded by CN47_RS14645. MetaNetX MNXR28719.
- H2O + Phosphatidylglycerophosphate (13-methyltetradecanoyl, iso-C15) → Phosphatidylglycerol (13-methyltetradecanoyl, iso-C15) + phosphate in the cytosol. isopentadecanoyl-Phosphatidylglycerophosphate phosphohydrolase (EC 3.1.3.27), encoded by CN47_RS05495. MetaNetX MNXR28725.
- Glycerol 3-phosphate + H+ + fa6coa,Iso-C16:0 CoA Isohexadecanoyl-CoA → 1-isohexadecanoyl-sn-glycerol 3-phosphate (14-methyl-pentadecanoyl, iso-C16) + CoA in the cytosol. isohexadecanoyl-glycerol-3-phosphate O-acyltransferase (EC 2.3.1.15), encoded by CN47_RS07835 and CN47_RS03900. MetaNetX MNXR28667.
- 1-isohexadecanoyl-sn-glycerol 3-phosphate (14-methyl-pentadecanoyl, iso-C16) + fa6coa,Iso-C16:0 CoA Isohexadecanoyl-CoA → CoA + H+ + 1,2-diisohexadecanoyl-sn-glycerol 3-phosphate (14-methyl-pentadecanoyl, iso-C16) in the cytosol. isohexadecanoyl-1-acylglycerol-3-phosphate O-acyltransferase (EC 2.3.1.51), encoded by CN47_RS11785. MetaNetX MNXR28676.
- CTP + H+ + 1,2-diisohexadecanoyl-sn-glycerol 3-phosphate (14-methyl-pentadecanoyl, iso-C16) → CDP-1,2-diisohexadecanoylglycerol (14-methyl-pentadecanoyl, iso-C16) + Diphosphate in the cytosol. isohexadecanoyl-phosphatidate cytidylyltransferase (EC 2.7.7.41), encoded by CN47_RS04950. MetaNetX MNXR80506.
- CDP-1,2-diisohexadecanoylglycerol (14-methyl-pentadecanoyl, iso-C16) + Glycerol 3-phosphate → CMP + H+ + Phosphatidylglycerophosphate (14-methylpentadecanoyl, iso-C16) in the cytosol. isohexadecanoyl-CDPdiacylglycerolsn-glycerol-3-phosphate 3-phosphatidyltransferase (EC 2.7.8.5), encoded by CN47_RS14645. MetaNetX MNXR28721.
- H2O + Phosphatidylglycerophosphate (14-methylpentadecanoyl, iso-C16) → Phosphatidylglycerol (14-methylpentadecanoyl, iso-C16) + phosphate in the cytosol. isohexadecanoyl-Phosphatidylglycerophosphate phosphohydrolase (EC 3.1.3.27), encoded by CN47_RS05495. MetaNetX MNXR28727.
- Glycerol 3-phosphate + fa11coa, Iso-C17:0 CoA Isoheptadecanoyl-CoA → 1-isoheptadecanoyl-sn-glycerol 3-phosphate (15-methyl-hexadecanoyl, iso-C17) + CoA in the cytosol. isoheptadecanoyl-glycerol-3-phosphate O-acyltransferase (EC 2.3.1.15), encoded by CN47_RS03900 and CN47_RS07835. MetaNetX MNXR28662.
- 1-isoheptadecanoyl-sn-glycerol 3-phosphate (15-methyl-hexadecanoyl, iso-C17) + fa11coa, Iso-C17:0 CoA Isoheptadecanoyl-CoA → CoA + 1,2-diisoheptadecanoyl-sn-glycerol 3-phosphate (15-methyl-hexadecanoyl, iso-C17) in the cytosol. isoheptadecanoyl-1-acylglycerol-3-phosphate O-acyltransferase (EC 2.3.1.51), encoded by CN47_RS11785. MetaNetX MNXR28672.
- CTP + H+ + 1,2-diisoheptadecanoyl-sn-glycerol 3-phosphate (15-methyl-hexadecanoyl, iso-C17) → CDP-1,2-diisoheptadecanoylglycerol (15-methyl-hexadecanoyl, iso-C17) + Diphosphate in the cytosol. isoheptadecanoyl-phosphatidate cytidylyltransferase (EC 2.7.7.41), encoded by CN47_RS04950. MetaNetX MNXR80501.
- CDP-1,2-diisoheptadecanoylglycerol (15-methyl-hexadecanoyl, iso-C17) + Glycerol 3-phosphate → CMP + H+ + Phosphatidylglycerophosphate (15-methyl-hexadecanoyl, iso-C17) in the cytosol. isoheptadecanoyl-CDPdiacylglycerolsn-glycerol-3-phosphate 3-phosphatidyltransferase (EC 2.7.8.5), encoded by CN47_RS14645. MetaNetX MNXR28716.
- H2O + Phosphatidylglycerophosphate (15-methyl-hexadecanoyl, iso-C17) → Phosphatidylglycerol (15-methyl-hexadecanoyl, iso-C17) + phosphate in the cytosol. isoheptadecanoyl-Phosphatidylglycerophosphate phosphohydrolase (EC 3.1.3.27), encoded by CN47_RS05495. MetaNetX MNXR28722.
- CDP-1,2-diisoheptadecanoylglycerol (15-methyl-hexadecanoyl, iso-C17) + L-serine → CMP + H+ + Phosphatidylserine (15-methyl-hexadecanoyl, iso-C17) in the cytosol. isoheptadecanoyl-CDPdiacylglycerol-serine O-phosphatidyltransferase (EC 2.7.8.8), no gene assigned. MetaNetX MNXR28683.
- H+ + Phosphatidylserine (15-methyl-hexadecanoyl, iso-C17) → CO2 + Phosphatidylethanolamine (15-methyl-hexadecanoyl, iso-C17) in the cytosol. isoheptadecanoyl-phosphatidylserine decarboxylase (EC 4.1.1.65), no gene assigned. MetaNetX MNXR28689.
- H2O + 1,2-diisoheptadecanoyl-sn-glycerol 3-phosphate (15-methyl-hexadecanoyl, iso-C17) → 1,2-Diisoheptadecanoyl-sn-glycerol + phosphate in the cytosol. isoheptadecanoyl-phosphatidic acid phosphatase (EC 3.1.3.4), no gene assigned. MetaNetX MNXR28695.
- 1,2-Diisoheptadecanoyl-sn-glycerol + ATP → ADP + H+ + 1,2-diisoheptadecanoyl-sn-glycerol 3-phosphate (15-methyl-hexadecanoyl, iso-C17) in the cytosol. isoheptadecanoyl-Diacylglycerol kinase (EC 2.7.1.107), encoded by CN47_RS08420. MetaNetX MNXR28710.
- CTP + Glycerol 3-phosphate + H+ → CDPglycerol + Diphosphate in the cytosol. glycerol-3-phosphate cytidylyltransferase (EC 2.7.7.39), no gene assigned. MetaNetX MNXR99874.
- Glycerol 3-phosphate + NAD+ ⇌ Dihydroxyacetone phosphate + H+ + NADH in the cytosol. Glycerol-3-Phosphate Dehydrogenase (NAD) (EC 1.1.1.94), encoded by CN47_RS14020. MetaNetX MNXR2438.
- Glycerol 3-phosphate + NADP+ → Dihydroxyacetone phosphate + H+ + NADPH in the cytosol. glycerol-3-phosphate dehydrogenase (NADP) (EC 1.1.1.94), encoded by CN47_RS14020. Rhea 11099; KEGG R00844; MetaNetX MNXR99877.
- Glycerol 3-phosphate + O2 → Dihydroxyacetone phosphate + Hydrogen peroxide in the cytosol. glycerol 3 phosphate oxidase (EC 1.1.3.21), encoded by CN47_RS14470. MetaNetX MNXR14674.
- Acetyl-CoA + H2O + 2,3,4,5-Tetrahydrodipicolinate ⇌ N Acetyl L 2 amino 6 oxopimelate + CoA in the cytosol. apolipoprotein N acyl transferase (EC 2.3.1.-), encoded by 1131628.3.64.peg. MetaNetX MNXR7835.
- 1,2-Diacyl-sn-glycerol (didodecanoyl, n-C12:0) + ATP → ADP + H+ + 1,2-didodecanoyl-sn-glycerol 3-phosphate in the cytosol. diacylglycerol kinase (n-C12:0) (EC 2.7.1.107), encoded by CN47_RS08420. MetaNetX MNXR94179.
- 1,2-Diacyl-sn-glycerol (ditetradecanoyl, n-C14:0) + ATP → ADP + H+ + 1,2-ditetradecanoyl-sn-glycerol 3-phosphate in the cytosol. diacylglycerol kinase (n-C14:0) (EC 2.7.1.107), encoded by CN47_RS08420. MetaNetX MNXR94180.
- 1,2-Diacyl-sn-glycerol (ditetradec-7-enoyl, n-C14:1) + ATP → ADP + H+ + 1,2-ditetradec-7-enoyl-sn-glycerol 3-phosphate in the cytosol. diacylglycerol kinase (n-C14:1) (EC 2.7.1.107), encoded by CN47_RS08420. MetaNetX MNXR94181.
- 1,2-Diacyl-sn-glycerol (dihexadecanoyl, n-C16:0) + ATP → ADP + H+ + 1,2-dihexadecanoyl-sn-glycerol 3-phosphate in the cytosol. diacylglycerol kinase (n-C16:0) (EC 2.7.1.107), encoded by CN47_RS08420. MetaNetX MNXR82117.
- 1,2-Diacyl-sn-glycerol (dihexadec-9-enoyl, n-C16:1) + ATP → ADP + H+ + 1,2-dihexadec-9-enoyl-sn-glycerol 3-phosphate in the cytosol. diacylglycerol kinase (n-C16:1) (EC 2.7.1.107), encoded by CN47_RS08420. MetaNetX MNXR94182.
- 1,2-Diacyl-sn-glycerol (dioctadec-11-enoyl, n-C18:1) + ATP → ADP + H+ + 1,2-dioctadec-11-enoyl-sn-glycerol 3-phosphate in the cytosol. diacylglycerol kinase (n-C18:1) (EC 2.7.1.107), encoded by CN47_RS08420. MetaNetX MNXR94184.
- sn-Glycero-3-phosphocholine + H2O → Choline + Glycerol 3-phosphate + H+ in the cytosol. Glycerophosphodiester Phosphodiesterase (Glycerophosphocholine) (EC 3.1.4.2, 3.1.4.46), encoded by CN47_RS08540. Rhea 16064; KEGG R01030; MetaNetX MNXR100410.
- sn-Glycero-3-phosphoethanolamine + H2O → Ethanolamine + Glycerol 3-phosphate + H+ in the cytosol. Glycerophosphodiester phosphodiesterase (Glycerophosphoethanolamine) (EC 3.1.4.46), encoded by CN47_RS08540. MetaNetX MNXR2803.
- Glycerophosphoglycerol + H2O → Glycerol 3-phosphate + Glycerol + H+ in the cytosol. Glycerophosphodiester phosphodiesterase (Glycerophosphoglycerol) (EC 3.1.4.46), encoded by CN47_RS08540. MetaNetX MNXR69183.
- 1,2-Dianteisopentadecanoyl-sn-glycerol + ATP → ADP + H+ + 1,2-dianteisopentadecanoyl-sn-glycerol 3-phosphate (12-methyl-tetradecanoyl, anteiso-C15) in the cytosol. anteisopentadecanoyl-Diacylglycerol kinase (EC 2.7.1.107), encoded by CN47_RS08420. MetaNetX MNXR28714.
- 1,2-Diisohexadecanoyl-sn-glycerol + ATP → ADP + H+ + 1,2-diisohexadecanoyl-sn-glycerol 3-phosphate (14-methyl-pentadecanoyl, iso-C16) in the cytosol. isohexadecanoyl-Diacylglycerol kinase (EC 2.7.1.107), encoded by CN47_RS08420. MetaNetX MNXR28715.
- 1,2-Diisopentadecanoyl-sn-glycerol + ATP → ADP + H+ + 1,2-diisopentadecanoyl-sn-glycerol 3-phosphate (13-methyl-tetradecanoyl, iso-C15) in the cytosol. isopentadecanoyl-Diacylglycerol kinase (EC 2.7.1.107), encoded by CN47_RS08420. MetaNetX MNXR28713.
- 1,2-Diisotetradecanoyl-sn-glycerol + ATP → ADP + H+ + 1,2-diisotetradecanoyl-sn-glycerol 3-phosphate (12-methyl-tridecanoyl, iso-C14) in the cytosol. isotetradecanoyl-Diacylglycerol kinase (EC 2.7.1.107), encoded by CN47_RS08420. MetaNetX MNXR28712.

Subsystem: Glycerophospholipid metabolism